Path2Models BMID000000140836: Reactions with no subsystem
Organism: Kluyveromyces lactis (strain ATCC 8585 / CBS 2359 / DSM 70799 / NBRC 1267 / NRRL Y-1140 / WM37)
22 reactions and 36 genes.

1. O3-acetyl-L-serine:thiosulfate 2-amino-2-carboxyethyltransferase (reducing, L-cysteine-forming), EC 2.5.1.47, 2.5.1.49, 4.2.99.8
   H(+) + thioredoxin + trioxidosulfanidosulfate(1-) + O-acetyl-L-serine zwitterion <-> thioredoxin disulfide + acetate + L-cysteine zwitterion + HSO(3)(-)  (intracellular)
   Genes: KLLA0C18029g or KLLA0D04037g or KLLA0F01815g

2. citrate oxaloacetate-lyase (forming acetate from the pro-S carboxymethyl group of citrate), EC 4.1.3.6
   citrate <-> acetate + oxaloacetate  (intracellular)
   Genes: KLLA0E14235g or KLLA0F12760g

3. R02508, EC 2.5.1.48
   H(+) + succinate(2-) + cystathionine <-> L-cysteine zwitterion + O-succinyl-L-homoserinate(1-)  (intracellular)
   Genes: KLLA0B04378g or KLLA0E21319g

4. R03157, EC 3.1.2.4, 6.2.1.-
   CoA + ATP + 3-hydroxypropanoate <-> 3-hydroxypropanoyl-CoA(4-) + ADP + phosphate  (intracellular)
   Genes: KLLA0F18678g

5. methanol:hydrogen-peroxide oxidoreductase, EC 1.11.1.21, 1.11.1.6, 1.11.1.7
   2 H2O + formaldehyde <-> methanol + hydrogen peroxide  (intracellular)
   Genes: KLLA0D11660g or KLLA0D14685g

6. Cystathionine L-homocysteine-lyase (deaminating), EC 4.4.1.8
   H2O + cystathionine <-> homocysteine zwitterion + NH4(+) + pyruvate  (intracellular)
   Genes: KLLA0C17028g

7. 2-Acetolactate pyruvate-lyase (carboxylating), EC 2.2.1.6
   pyruvate + 2-Hydroxyethyl-ThPP <-> H(+) + 2-acetyllactate + Thiamine diphosphate  (intracellular)
   Genes: KLLA0B12584g or KLLA0F12364g

8. pyruvate:NAD+ 2-oxidoreductase (CoA-acetylating), EC 1.2.1.-, 1.2.1.51, 1.2.4.1, 1.8.1.4, 2.3.1.12
   CoA + pyruvate + NAD(+) <-> NADH(2-) + CO(2) + acetyl-CoA(4-)  (intracellular)
   Genes: KLLA0D11154g or KLLA0E09791g or KLLA0F04741g or KLLA0F09603g or KLLA0F12001g

9. Acetyl-CoA:carbon-dioxide ligase (ADP-forming), EC 6.4.1.2
   acetyl-CoA(4-) + Carboxybiotin-carboxyl-carrier protein <-> malonyl-CoA(5-) + Holo-[carboxylase]  (intracellular)
   Genes: KLLA0F06072g

10. biotin-carboxyl-carrier-protein:carbon-dioxide ligase (ADP-forming), EC 6.3.4.14
   ATP + bicarbonate + Holo-[carboxylase] <-> Carboxybiotin-carboxyl-carrier protein + ADP + phosphate  (intracellular)
   Genes: KLLA0F06072g

11. 2-Oxoglutarate dehydrogenase complex, EC 1.2.1.52, 1.2.4.2, 1.8.1.4, 2.3.1.61
   CoA + 2-oxoglutarate + NAD(+) <-> NADH(2-) + CO(2) + succinyl-CoA(5-)  (intracellular)
   Genes: KLLA0D11154g or KLLA0D16522g or KLLA0F04477g

12. 2-oxoglutarate:[dihydrolipoyllysine-residue succinyltransferase]-lipoyllysine 2-oxidoreductase (decarboxylating, acceptor-succinylating), EC 1.2.4.2
   2 H(+) + 2-oxoglutarate + Enzyme N6-(lipoyl)lysine <-> CO(2) + [Dihydrolipoyllysine-residue succinyltransferase] S-succinyldihydrolipoyllysine  (intracellular)
   Genes: KLLA0D11154g or KLLA0D16522g or KLLA0F04477g

13. (1R,2S)-1-hydroxybutane-1,2,4-tricarboxylate:NAD+ oxidoreductase (decarboxylating), EC 1.1.1.87
   H(+) + oxalo-glutarate <-> CO(2) + 2-oxoadipate(2-)  (intracellular)
   Genes: KLLA0E08339g

14. RXN-13158.c, EC 1.1.1.85
   NAD(+) + (2R,3S)-3-isopropylmalate(2-) <-> NADH(2-) + CO(2) + 4-methyl-2-oxopentanoate  (intracellular)
   Genes: KLLA0D04906g

15. 2-Propyn-1-al:NAD+ oxidoreductase, EC 1.2.1.3
   H2O + prop-2-ynal + NAD(+) <-> 2 H(+) + NADH(2-) + propynoate  (intracellular)
   Genes: KLLA0C07777g or KLLA0E23057g or KLLA0F00440g

16. (1R,2S)-1-hydroxybutane-1,2,4-tricarboxylate:NAD+ oxidoreductase (decarboxylating), EC 1.1.1.155, 1.1.1.87
   H(+) + NADH(2-) + oxalo-glutarate <-> NAD(+) + (1R,2S)-homoisocitrate  (intracellular)
   Genes: KLLA0E08339g

17. L-Histidinol:NAD+ oxidoreductase, EC 1.1.1.23
   3 H(+) + 2 NADH(2-) + L-histidine zwitterion <-> L-histidinol(1+) + H2O + 2 NAD(+)  (intracellular)
   Genes: KLLA0C01452g

18. citrate hydroxymutase, EC 4.2.1.3
   isocitrate(3-) <-> citrate  (intracellular)
   Genes: KLLA0C03432g or KLLA0C17314g

19. squalene synthase, EC 2.5.1.21
   H(+) + 2 Farnesyl diphosphate + NADPH <-> 2 diphosphate(3-) + squalene + NADP(+)  (intracellular)
   Genes: KLLA0D08866g

20. succinate:acceptor oxidoreductase, EC 1.3.99.1
   AH2 + fumarate(2-) <-> succinate(2-) + an oxidized electron acceptor  (intracellular)
   Genes: KLLA0D04444g or KLLA0D18117g or KLLA0E00683g or KLLA0E12123g or KLLA0F25080g

21. 3-isopropylmalate dehydratase, EC 4.2.1.33
   (2S)-2-isopropylmalate(2-) <-> (2R,3S)-3-isopropylmalate(2-)  (intracellular)
   Genes: KLLA0A04961g

22. BIOMASS_REACTION
   glycine + L-tyrosine zwitterion + L-aspartate(1-) + L-lysinium(1+) + L-threonine zwitterion + L-isoleucine zwitterion + L-leucine zwitterion + L-valine zwitterion + L-argininium(1+) + L-asparagine zwitterion + glutamate(1-) + L-glutamine zwitterion + L-proline + L-histidine zwitterion + L-alanine zwitterion + L-serine + L-cysteine zwitterion + L-methionine zwitterion + L-phenylalanine + L-tryptophan zwitterion + AMP + GMP(3-) + CMP + UMP(2-) + dAMP + dGMP(2-) + dCMP(2-) + dTMP + glycogen + ATP -> ADP + phosphate + biomass  (biomass)

Genes: KLLA0F06072g, KLLA0C18029g, KLLA0D04037g, KLLA0F01815g, KLLA0F18678g, KLLA0C07777g, KLLA0E23057g, KLLA0F00440g, KLLA0B12584g, KLLA0F12364g, KLLA0D11660g, KLLA0D14685g, KLLA0B04378g, KLLA0E21319g, KLLA0C17028g, KLLA0C03432g, KLLA0C17314g, KLLA0D08866g, KLLA0D11154g, KLLA0E09791g, KLLA0F04741g, KLLA0F09603g, KLLA0F12001g, KLLA0D16522g, KLLA0F04477g, KLLA0D04444g, KLLA0D18117g, KLLA0E00683g, KLLA0E12123g, KLLA0F25080g, KLLA0E14235g, KLLA0F12760g, KLLA0E08339g, KLLA0D04906g, KLLA0A04961g, KLLA0C01452g